One subsystem of ecoli_k12_genome (kshitijtandon/fisabio-gapseq-workshop), a genome-scale metabolic model of an organism or community that the file does not name: 21 reactions and 12 genes.

reaction | equation | compartment | EC | gene rule | PMID
ATP:acetate phosphotransferase | ATP + Acetate <-> ADP + Acetylphosphate | cytosol | 2.7.2.15, 2.7.2.1 | NP_416799.1 or NP_416956.1 or NP_417585.2 | -
acetyl-CoA:phosphate acetyltransferase | Phosphate + Acetyl-CoA <-> CoA + Acetylphosphate | cytosol | 2.3.1.8 | NP_416800.1 or NP_416953.1 | -
Ethanol:NAD+ oxidoreductase | NAD + Ethanol <-> H+ + NADH + Acetaldehyde | cytosol | 1.1.1.1 | NP_415757.1 | -
acetaldehyde:NAD+ oxidoreductase (CoA-acetylating) | NAD + CoA + Acetaldehyde <-> H+ + NADH + Acetyl-CoA | cytosol | 1.2.1.10 | NP_414885.1 or NP_416950.1 | -
Glycerol:NAD+ oxidoreductase | NAD + Glycerol <-> H+ + NADH + D-Glyceraldehyde | cytosol | 1.1.1.1 | NP_415757.1 or NP_417485.4 | -
butanal:NAD+ oxidoreductase (CoA-acylating) | NAD + CoA + Butanal <-> H+ + NADH + Butyryl-CoA | cytosol | 1.2.1.57 | NP_414885.1 or NP_415757.1 or NP_416950.1 | -
Retinol:NAD+ oxidoreductase | NAD + Retinol <-> H+ + NADH + Retinal | cytosol | 1.1.1.1 | NP_415757.1 | -
Propane-1,3-diol:NAD+ 1-oxidoreductase | H+ + NADH + Propanal <-> NAD + Optal | cytosol | 1.1.1.1 | NP_415757.1 or NP_416948.4 or NP_417279.2 or YP_026233.1 | -
Phenylethylalcohol:NAD+ oxidoreductase | NAD + 2-phenylethanol <-> H+ + NADH + alpha-Tolualdehyde | cytosol | 1.1.1.1 | NP_415757.1 | -
4-Hydroxyphenylethanol:NAD+ oxidoreductase | NAD + Tyrosol <-> H+ + NADH + 4-Hydroxyphenylacetaldehyde | cytosol | 1.1.1.1 | NP_415757.1 | -
rxn03282 | NAD + 5beta-Cholestane-3alpha,7alpha,26-triol <-> H+ + NADH + 3alpha,7alpha-Dihydroxy-5beta-cholestan-26-al | cytosol | 1.1.1.1 | NP_415757.1 | -
3,4-Dihydroxyphenylethyleneglycol:NAD+ oxidoreductase | NAD + 3,4-Dihydroxyphenylethyleneglycol <-> H+ + NADH + 3,4-Dihydroxymandelaldehyde | cytosol | 1.1.1.1 | NP_415757.1 | -
3-Methylbutanol:NAD(P) oxidoreductase | NAD + Isoamyl alcohol <-> H+ + NADH + 3-Methylbutanal | cytosol | 1.1.1.1 | NP_415757.1 | -
1-hydroxymethylnaphthalene:NAD+ oxidoreductase | NAD + 1-Naphthalenemethanol <-> H+ + NADH + 1-Naphthaldehyde | cytosol | 1.1.1.1 | NP_415757.1 | -
(2-naphthyl)methanol:NAD+ oxidoreductase | NAD + (2-Naphthyl)methanol <-> H+ + NADH + 2-Naphthaldehyde | cytosol | 1.1.1.1 | NP_415757.1 | -
Trichloroethanol:NAD+ oxidoreductase | H+ + NADH + Chloral hydrate -> H2O + NAD + Trichloroethanol | cytosol | 1.1.1.1 | NP_415757.1 | -
alcophosphamide:NAD+ oxidoreductase | H+ + NADH + Aldophosphamide <-> NAD + Alcophosphamide | cytosol | 1.1.1.1 | NP_415757.1 | -
2-phenyl-1,3-propanediol monocarbamate:NAD+ oxidoreductase | NAD + 2-Phenyl-1,3-propanediol monocarbamate <-> H+ + NADH + 3-Carbamoyl-2-phenylpropionaldehyde | cytosol | 1.1.1.1 | NP_415757.1 | -
4-hydroxy-5-phenyltetrahydro-1,3-oxazin-2-one:NAD+ oxidoreductase | NAD + 4-Hydroxy-5-phenyltetrahydro-1,3-oxazin-2-one <-> H+ + NADH + 5-Phenyl-1,3-oxazinane-2,4-dione | cytosol | 1.1.1.1 | NP_415757.1 | -
trans-3-Chloro-2-propene-1-ol:NAD+ oxidoreductase | NAD + trans-3-Chloro-2-propene-1-ol <-> H+ + NADH + 3-Chloroallyl aldehyde | cytosol | 1.1.1.1 | NP_415757.1 | -
cis-3-Chloro-2-propene-1-ol:NAD+ oxidoreductase | NAD + cis-3-Chloro-2-propene-1-ol <-> H+ + NADH + cis-3-Chloroallyl aldehyde | cytosol | 1.1.1.1 | NP_415757.1 | -

Subsystem: acetylene degradation